Pathway: Metabolic pathways - Eumetopias jubatus (Steller sea lion) (part 12 of 15)
KEGG pathway eju01100
Organism: Eumetopias jubatus (Steller sea lion) (Eukaryotes > Animals > Mammals > Carnivora)
Projected from a reference pathway through KEGG orthologs, so not all of it need apply to this organism.

## Further reactions
  D-Gal alpha 1->6D-Gal alpha 1->6D-Glucose <=> D-Galactose. D-Gal alpha 1->6D-Gal alpha 1->6D-Glucose + H2O <=> D-Galactose + Melibiose (R05549, EC 3.2.1.22). Catalysed by alpha-galactosidase: 114202973, GLA.
  Raffinose <=> Stachyose. Stachyose + H2O <=> Raffinose + D-Galactose (R03634, EC 3.2.1.22). Catalysed by alpha-galactosidase: 114202973, GLA.
  1-Alkyl-2-acylglycerol <=> 1-Alkyl-2-acylglycerophosphoethanolamine. CDP-ethanolamine + 1-Alkyl-2-acylglycerol <=> CMP + 1-Alkyl-2-acylglycerophosphoethanolamine (R06364, EC 2.7.8.1). Catalysed by ethanolaminephosphotransferase: SELENOI; choline/ethanolamine phosphotransferase: CEPT1.
  sn-Glycerol 3-phosphate <=> Glycerone phosphate. sn-Glycerol 3-phosphate + NAD+ <=> Glycerone phosphate + NADH + H+ (R00842, EC 1.1.1.8). Catalysed by glycerol-3-phosphate dehydrogenase (NAD+): GPD1L (114212273), GPD1 (114225697).
  sn-Glycerol 3-phosphate <=> Glycerol. ATP + Glycerol <=> ADP + sn-Glycerol 3-phosphate (R00847, EC 2.7.1.30). Catalysed by glycerol kinase: GK (114202966), 114202967, GK2 (114206804).
  sn-Glycerol 3-phosphate <=> Glycerone phosphate. sn-Glycerol 3-phosphate + FAD <=> Glycerone phosphate + FADH2 (R00848, EC 1.1.5.3). Catalysed by glycerol-3-phosphate dehydrogenase: GPD2 (114216457).
  Acylglycerone phosphate <=> O-Alkylglycerone phosphate. Acylglycerone phosphate + Long-chain alcohol <=> O-Alkylglycerone phosphate + Long-chain acid anion (R04311, EC 2.5.1.26). Catalysed by alkyldihydroxyacetonephosphate synthase: AGPS (114224339).
  1-Alkyl-2-acetyl-sn-glycerol <=> 2-Acetyl-1-alkyl-sn-glycero-3-phosphocholine. CDP-choline + 1-Alkyl-2-acetyl-sn-glycerol <=> CMP + 2-Acetyl-1-alkyl-sn-glycero-3-phosphocholine (R04321, EC 2.7.8.2). Catalysed by diacylglycerol cholinephosphotransferase: CHPT1; choline/ethanolamine phosphotransferase: CEPT1.
  2-Acetyl-1-alkyl-sn-glycero-3-phosphocholine <=> 1-Organyl-2-lyso-sn-glycero-3-phosphocholine. Acetyl-CoA + 1-Organyl-2-lyso-sn-glycero-3-phosphocholine <=> CoA + 2-Acetyl-1-alkyl-sn-glycero-3-phosphocholine (R03437, EC 2.3.1.67). Catalysed by lysophosphatidylcholine acyltransferase / lyso-PAF acetyltransferase: LPCAT1 (114198552), LPCAT2 (114200575); lysophospholipid acyltransferase: LPCAT4 (114221461).
  1-Organyl-2-lyso-sn-glycero-3-phosphocholine <=> 1-Radyl-2-acyl-sn-glycero-3-phosphocholine. Acyl-CoA + 1-Organyl-2-lyso-sn-glycero-3-phosphocholine <=> CoA + 1-Radyl-2-acyl-sn-glycero-3-phosphocholine (R03438, EC 2.3.1.23). Catalysed by lysophosphatidylcholine acyltransferase / lyso-PAF acetyltransferase: LPCAT1, LPCAT2.
  1-Organyl-2-lyso-sn-glycero-3-phosphocholine <=> 1-Radyl-2-acyl-sn-glycero-3-phosphocholine. 1-Radyl-2-acyl-sn-glycero-3-phosphocholine + H2O <=> 1-Organyl-2-lyso-sn-glycero-3-phosphocholine + Carboxylate (R07387, EC 3.1.1.4). Catalysed by secretory phospholipase A2: 114203590, PLA2G2F, PLA2G5, PLA2G2E, 114213395, PLA2G12B, PLA2G1B, PLA2G10, PLA2G12A, PLA2G3; phospholipase B1, membrane-associated: PLB1; cytosolic phospholipase A2: PLA2G4E, PLA2G4D, PLA2G4F, PLA2G4B, PLA2G4A; calcium-independent phospholipase A2: PLA2G6; HRAS-like suppressor 3: PLAAT3.
  2-Acetyl-1-alkyl-sn-glycero-3-phosphocholine <=> 1-Organyl-2-lyso-sn-glycero-3-phosphocholine. 2-Acetyl-1-alkyl-sn-glycero-3-phosphocholine + H2O <=> 1-Organyl-2-lyso-sn-glycero-3-phosphocholine + Acetate (R04452, EC 3.1.1.47). Catalysed by platelet-activating factor acetylhydrolase: PLA2G7 (114204489), PAFAH2 (114217151); platelet-activating factor acetylhydrolase IB subunit alpha: PAFAH1B1 (114213783); platelet-activating factor acetylhydrolase IB subunit beta/gamma: PAFAH1B3 (114197109), PAFAH1B2 (114211308).
  1,2-Diacyl-sn-glycerol <=> Phosphatidate. ATP + 1,2-Diacyl-sn-glycerol <=> ADP + Phosphatidate (R02240, EC 2.7.1.107). Catalysed by diacylglycerol kinase (ATP): DGKQ (114196464), DGKK (114200696), DGKE (114200710), DGKG (114207022), DGKD (114210744), DGKI (114211632), DGKH (114212353), DGKA (114214908), DGKZ (114215327), DGKB (114221089).
  N-Acetyl-D-glucosamine 6-phosphate <=> D-Glucosamine 6-phosphate. N-Acetyl-D-glucosamine 6-phosphate + H2O <=> D-Glucosamine 6-phosphate + Acetate (R02059, EC 3.5.1.25). Catalysed by N-acetylglucosamine-6-phosphate deacetylase: AMDHD2 (114215710).
  cis-4-Hydroxy-D-proline <=> 1-Pyrroline-4-hydroxy-2-carboxylate. cis-4-Hydroxy-D-proline + Oxygen <=> 1-Pyrroline-4-hydroxy-2-carboxylate + Hydrogen peroxide (R04221, EC 1.4.3.3). Catalysed by D-amino-acid oxidase: DAO.
  3-(Methylthio)propanoate <=> 1,2-Dihydroxy-5-(methylthio)pent-1-en-3-one. 1,2-Dihydroxy-5-(methylthio)pent-1-en-3-one + Oxygen <=> 3-(Methylthio)propanoate + Formate + CO (R07363, EC 1.13.11.53). Catalysed by 1,2-dihydroxy-3-keto-5-methylthiopentene dioxygenase: ADI1.
  Ethylene oxide <=> Ethylene glycol. Ethylene oxide + H2O <=> Ethylene glycol (R05842, EC 3.3.2.10). Catalysed by soluble epoxide hydrolase / lipid-phosphate phosphatase: EPHX2 (114217531).
  Phytic acid <=> 1-Diphosinositol pentakisphosphate. ATP + Phytic acid <=> ADP + 1-Diphosinositol pentakisphosphate (R05799, EC 2.7.4.24). Catalysed by inositol-hexakisphosphate/diphosphoinositol-pentakisphosphate 1-kinase: PPIP5K2 (114208671), PPIP5K1 (114226559).
  1-Diphosinositol pentakisphosphate <=> 1D-myo-Inositol 1,5-bis(diphosphate) 2,3,4,6-tetrakisphosphate. ATP + 1-Diphosinositol pentakisphosphate <=> ADP + 1D-myo-Inositol 1,5-bis(diphosphate) 2,3,4,6-tetrakisphosphate (R10548, EC 2.7.4.21). Catalysed by inositol-hexakisphosphate 5-kinase: IP6K3 (114222175), IP6K1 (114225008), IP6K2 (114225057).
  Phytic acid <=> 5-PP-InsP5. ATP + Phytic acid <=> ADP + 5-PP-InsP5 (R09087, EC 2.7.4.21). Catalysed by inositol-hexakisphosphate 5-kinase: IP6K3, IP6K1, IP6K2.
  5-PP-InsP5 <=> 1D-myo-Inositol 1,5-bis(diphosphate) 2,3,4,6-tetrakisphosphate. ATP + 5-PP-InsP5 <=> ADP + 1D-myo-Inositol 1,5-bis(diphosphate) 2,3,4,6-tetrakisphosphate (R08964, EC 2.7.4.24). Catalysed by inositol-hexakisphosphate/diphosphoinositol-pentakisphosphate 1-kinase: PPIP5K2, PPIP5K1.
  Calcidiol <=> Secalciferol. Calcidiol + 2 Reduced adrenal ferredoxin + 2 H+ + Oxygen <=> Secalciferol + 2 Oxidized adrenal ferredoxin + H2O (R09516, EC 1.14.15.16). Catalysed by vitamin D3 24-hydroxylase: CYP24A1 (114225492).
  Calcitriol <=> Calcitetrol. Calcitriol + 2 Reduced adrenal ferredoxin + 2 H+ + Oxygen <=> Calcitetrol + 2 Oxidized adrenal ferredoxin + H2O (R09515, EC 1.14.15.16). Catalysed by vitamin D3 24-hydroxylase: CYP24A1.
  1-Acylglycerol <=> 1-Acyl-sn-glycerol 3-phosphate. ATP + 1-Acylglycerol <=> ADP + 1-Acyl-sn-glycerol 3-phosphate (R02757, EC 2.7.1.94). Catalysed by acylglycerol kinase: AGK (114211648).
  1-Acylglycerol <=> 1,2-Diacyl-sn-glycerol. Acyl-CoA + 1-Acylglycerol <=> CoA + 1,2-Diacyl-sn-glycerol (R03755, EC 2.3.1.22). Catalysed by 2-acylglycerol O-acyltransferase 3: MOGAT3; 2-acylglycerol O-acyltransferase 2: MOGAT2 (114218652); 2-acylglycerol O-acyltransferase 1: MOGAT1 (114210882).
  1-Acylglycerol <=> 1,2-Diacyl-sn-glycerol. 2,3-Dehydroacyl-CoA + 1-Acylglycerol <=> CoA + 1,2-Diacyl-sn-glycerol (R03756, EC 2.3.1.22). Catalysed by 2-acylglycerol O-acyltransferase 3: MOGAT3; 2-acylglycerol O-acyltransferase 2: MOGAT2; 2-acylglycerol O-acyltransferase 1: MOGAT1.
  Lactosylceramide <=> Globotriaosylceramide. H2O + Globotriaosylceramide <=> D-Galactose + Lactosylceramide (R05961, EC 3.2.1.22). Catalysed by alpha-galactosidase: 114202973, GLA.
  Globotriaosylceramide <=> Globoside. H2O + Globoside <=> N-Acetyl-D-galactosamine + Globotriaosylceramide (R05963, EC 3.2.1.52). Catalysed by hexosaminidase: HEXA, HEXB.
  Globoside <=> Galactosylgloboside. UDP-D-galactose + Globoside <=> UDP + Galactosylgloboside (R05964, EC 2.4.1.-). Catalysed by beta-1,3-galactosyltransferase 5: B3GALT5.
  Galactosylgloboside <=> Monosialylgalactosylgloboside. CMP-N-acetylneuraminate + Galactosylgloboside <=> CMP + Monosialylgalactosylgloboside (R05967, EC 2.4.3.2). Catalysed by beta-galactoside alpha-2,3-sialyltransferase (sialyltransferase 4A): ST3GAL1; beta-galactoside alpha-2,3-sialyltransferase (sialyltransferase 4B): ST3GAL2.
  Monosialylgalactosylgloboside <=> V3(NeuAc)2-Gb5Cer. Monosialylgalactosylgloboside + CMP-N-acetylneuraminate <=> V3(NeuAc)2-Gb5Cer + CMP (R13175, EC 2.4.3.8). Catalysed by alpha-N-acetylneuraminate alpha-2,8-sialyltransferase (sialyltransferase 8A): ST8SIA1.
  Globoside <=> IV4-alpha-Gal-Gb4Cer. UDP-D-galactose + Globoside <=> UDP + IV4-alpha-Gal-Gb4Cer (R11376, EC 2.4.1.228). Catalysed by lactosylceramide 4-alpha-galactosyltransferase: A4GALT.
  IV4-alpha-Gal-Gb4Cer <=> NORint. UDP-N-acetyl-D-galactosamine + IV4-alpha-Gal-Gb4Cer <=> UDP + NORint (R11379, EC 2.4.1.79). Catalysed by galactosylgalactosylglucosylceramide beta-D-acetylgalactosaminyltransferase: B3GALNT1.
  NORint <=> NOR2 antigen. UDP-D-galactose + NORint <=> UDP + NOR2 antigen (R11377, EC 2.4.1.228). Catalysed by lactosylceramide 4-alpha-galactosyltransferase: A4GALT.
  Lactosylceramide <=> iGb3-Cer. UDP-D-galactose + Lactosylceramide <=> UDP + iGb3-Cer (R11320, EC 2.4.1.87). Catalysed by alpha-1,3-galactosyltransferase 2: A3GALT2 (114217073).
  GM3 <=> GM2. UDP-N-acetyl-D-galactosamine + GM3 <=> UDP + GM2 (R05939, EC 2.4.1.92). Catalysed by (N-Acetylneuraminyl)-galactosylglucosylceramide N-acetylgalactosaminyltransferase: B4GALNT1 (114214987).
  GM2 <=> GM1. UDP-D-galactose + GM2 <=> UDP + GM1 (R05941, EC 2.4.1.62). Catalysed by ganglioside galactosyltransferase: B3GALT4 (114222148).
  GM1 <=> GD1a. CMP-N-acetylneuraminate + GM1 <=> CMP + GD1a (R05942, EC 2.4.3.2). Catalysed by beta-galactoside alpha-2,3-sialyltransferase (sialyltransferase 4A): ST3GAL1; beta-galactoside alpha-2,3-sialyltransferase (sialyltransferase 4B): ST3GAL2.
  GD1a <=> GT1a. CMP-N-acetylneuraminate + GD1a <=> CMP + GT1a (R05943, EC 2.4.3.-). Catalysed by alpha-N-acetyl-neuraminate alpha-2,8-sialyltransferase (sialyltransferase 8E): ST8SIA5.
  GM2 <=> GM1. GM1 + H2O <=> GM2 + D-Galactose (R06010, EC 3.2.1.23). Catalysed by beta-galactosidase: GLB1.
  GM3 <=> GM2. GM2 + H2O <=> GM3 + N-Acetyl-D-galactosamine (R06004, EC 3.2.1.52). Catalysed by hexosaminidase: HEXA, HEXB.
  GD3 <=> GD2. UDP-N-acetyl-D-galactosamine + GD3 <=> UDP + GD2 (R05946, EC 2.4.1.92). Catalysed by (N-Acetylneuraminyl)-galactosylglucosylceramide N-acetylgalactosaminyltransferase: B4GALNT1.
  GD2 <=> GD1b. UDP-D-galactose + GD2 <=> UDP + GD1b (R05948, EC 2.4.1.62). Catalysed by ganglioside galactosyltransferase: B3GALT4.
  GD1b <=> GT1b. CMP-N-acetylneuraminate + GD1b <=> CMP + GT1b (R05949, EC 2.4.3.2). Catalysed by beta-galactoside alpha-2,3-sialyltransferase (sialyltransferase 4A): ST3GAL1; beta-galactoside alpha-2,3-sialyltransferase (sialyltransferase 4B): ST3GAL2.
  GT1b <=> GQ1b. CMP-N-acetylneuraminate + GT1b <=> CMP + GQ1b (R05950, EC 2.4.99.-). Catalysed by alpha-N-acetyl-neuraminate alpha-2,8-sialyltransferase (sialyltransferase 8E): ST8SIA5.
  GT3 <=> GT2. UDP-N-acetyl-D-galactosamine + GT3 <=> UDP + GT2 (R05952, EC 2.4.1.92). Catalysed by (N-Acetylneuraminyl)-galactosylglucosylceramide N-acetylgalactosaminyltransferase: B4GALNT1.
  GT2 <=> GT1c. UDP-D-galactose + GT2 <=> UDP + GT1c (R05953, EC 2.4.1.62). Catalysed by ganglioside galactosyltransferase: B3GALT4.
  Choline phosphate <=> Choline. Choline phosphate + H2O <=> Choline + Orthophosphate (R06871, EC 3.1.3.75). Catalysed by phosphoethanolamine/phosphocholine phosphatase: PHOSPHO1 (114201151).
  Phosphatidylethanolamine <=> Phosphatidate. Phosphatidylethanolamine + H2O <=> Ethanolamine + Phosphatidate (R02051, EC 3.1.4.4). Catalysed by phospholipase D1/2: PLD1, PLD2; phospholipase D3/4: PLD3, PLD4, 114203328.
  Phosphatidylethanolamine <=> Phosphatidylserine. Phosphatidylethanolamine + L-Serine <=> Phosphatidylserine + Ethanolamine (R07376, EC 2.7.8.29). Catalysed by phosphatidylserine synthase 2: PTDSS2 (114201557).
  CDP-diacylglycerol <=> Phosphatidylglycerophosphate. CDP-diacylglycerol + sn-Glycerol 3-phosphate <=> CMP + Phosphatidylglycerophosphate (R01801, EC 2.7.8.5). Catalysed by CDP-diacylglycerol---glycerol-3-phosphate 3-phosphatidyltransferase: PGS1 (114216069).
  CDP-diacylglycerol + Phosphatidylglycerol <=> Cardiolipin. Phosphatidylglycerol + CDP-diacylglycerol <=> Cardiolipin + CMP (R02030, EC 2.7.8.41). Catalysed by cardiolipin synthase (CMP-forming): CRLS1 (114216432).
  D-Glucose 6-phosphate <=> D-Glucose. ATP + D-Glucose <=> ADP + D-Glucose 6-phosphate (R00299, EC 2.7.1.1, 2.7.1.2). Catalysed by hexokinase: HK3, HK1, HKDC1, HK2; glucokinase: GCK.
  D-Glucose 6-phosphate <=> D-Glucose. D-Glucose 6-phosphate + H2O <=> D-Glucose + Orthophosphate (R00303, EC 3.1.3.9). Catalysed by glucose-6-phosphatase: G6PC3, G6PC1, G6PC2.
  D-Glucose 6-phosphate <=> D-Fructose 6-phosphate (R00771, EC 5.3.1.9). Catalysed by glucose-6-phosphate isomerase: GPI.
  D-Ornithine <=> 5-Amino-2-oxopentanoic acid. D-Ornithine + H2O + Oxygen <=> 5-Amino-2-oxopentanoic acid + Ammonia + Hydrogen peroxide (R02457, EC 1.4.3.3). Catalysed by D-amino-acid oxidase: DAO.
  Lactosylceramide <=> Glucosylceramide. Lactosylceramide + H2O <=> Glucosylceramide + D-Galactose (R03355, EC 3.2.1.23). Catalysed by beta-galactosidase: GLB1.
  Lactosylceramide <=> GA2. UDP-N-acetyl-D-galactosamine + Lactosylceramide <=> UDP + GA2 (R05938, EC 2.4.1.92). Catalysed by (N-Acetylneuraminyl)-galactosylglucosylceramide N-acetylgalactosaminyltransferase: B4GALNT1.
  GA2 <=> Asialo-GM1. UDP-D-galactose + GA2 <=> UDP + Asialo-GM1 (R05956, EC 2.4.1.62). Catalysed by ganglioside galactosyltransferase: B3GALT4.
  Asialo-GM1 <=> GM1b. CMP-N-acetylneuraminate + Asialo-GM1 <=> CMP + GM1b (R05957, EC 2.4.3.2). Catalysed by beta-galactoside alpha-2,3-sialyltransferase (sialyltransferase 4A): ST3GAL1; beta-galactoside alpha-2,3-sialyltransferase (sialyltransferase 4B): ST3GAL2.
  GM1b <=> GD1c. CMP-N-acetylneuraminate + GM1b <=> CMP + GD1c (R05958). Catalysed by alpha-N-acetyl-neuraminate alpha-2,8-sialyltransferase (sialyltransferase 8E): ST8SIA5.
  Lactosylceramide <=> Lactosylceramide sulfate. 3'-Phosphoadenylyl sulfate + Lactosylceramide <=> Adenosine 3',5'-bisphosphate + Lactosylceramide sulfate (R12960, EC 2.8.2.11). Catalysed by galactosylceramide sulfotransferase: GAL3ST1.
  Lactosylceramide sulfate <=> Gangliotriaosylceramide-II3 sulfate. UDP-N-acetyl-D-galactosamine + Lactosylceramide sulfate <=> UDP + Gangliotriaosylceramide-II3 sulfate (R12962, EC 2.4.1.92). Catalysed by (N-Acetylneuraminyl)-galactosylglucosylceramide N-acetylgalactosaminyltransferase: B4GALNT1.
  Lactosylceramide sulfate <=> Gangliotriaosylceramide-II3 sulfate. Gangliotriaosylceramide-II3 sulfate + H2O <=> Lactosylceramide sulfate + N-Acetyl-D-galactosamine (R12963, EC 3.2.1.52). Catalysed by hexosaminidase: HEXA, HEXB.
  Lactosylceramide <=> Lactosylceramide sulfate. Lactosylceramide sulfate + H2O <=> Lactosylceramide + Sulfate (R12961, EC 3.1.6.8). Catalysed by arylsulfatase A: ARSA.
  Glutathione <=> Cys-Gly. Glutathione + H2O <=> Cys-Gly + L-Glutamate (R00494, EC 3.4.19.13). Catalysed by gamma-glutamyltranspeptidase / glutathione hydrolase: GGT7 (114220803), GGT6 (114225263); gamma-glutamyltranspeptidase / glutathione hydrolase / leukotriene-C4 hydrolase: GGT1 (114201483), GGT5 (114201497).
  Cys-Gly <=> Glycine + L-Cysteine. Cys-Gly + H2O <=> L-Cysteine + Glycine (R00899, EC 3.4.11.1, 3.4.11.2). Catalysed by aminopeptidase N: ANPEP (114223310); cytosol aminopeptidase: LAP3 (114197410).
  Glutathione <=> (5-L-Glutamyl)-L-amino acid. Glutathione + L-Amino acid <=> Cys-Gly + (5-L-Glutamyl)-L-amino acid (R01262, EC 2.3.2.2). Catalysed by gamma-glutamyltranspeptidase / glutathione hydrolase: GGT7, GGT6; gamma-glutamyltranspeptidase / glutathione hydrolase / leukotriene-C4 hydrolase: GGT1, GGT5.
  (5-L-Glutamyl)-L-amino acid <=> 5-Oxoproline. (5-L-Glutamyl)-L-amino acid <=> 5-Oxoproline + L-Amino acid (R03749, EC 4.3.2.9). Catalysed by gamma-glutamylcyclotransferase: GGCT.
  Glutathione <=> R-S-Glutathione. RX + Glutathione <=> Halide + R-S-Glutathione (R03522, EC 2.5.1.18). Catalysed by glutathione S-transferase: 114199599, 114201477, 114201494, 114202911, 114202914, 114203897, 114203946, 114203991, 114203999, GSTA4 (114204428), 114204431, 114204465, 114204543, GSTO2 (114205235), GSTO1 (114205236), 114207940, GSTM4 (114207995), MGST2 (114208145), MGST3 (114210475), MGST1 (114221671); prostaglandin-H2 D-isomerase / glutathione transferase: HPGDS (114220104); glutathione S-transferase kappa 1: GSTK1 (114211762); glutathione S-transferase P: 114220476, 114220477; glutathione transferase: LANCL1 (114216004).
  R-S-Glutathione <=> R-S-Cysteinylglycine. R-S-Glutathione + H2O <=> R-S-Cysteinylglycine + L-Glutamate (R03916, EC 2.3.2.2). Catalysed by gamma-glutamyltranspeptidase / glutathione hydrolase: GGT7, GGT6; gamma-glutamyltranspeptidase / glutathione hydrolase / leukotriene-C4 hydrolase: GGT1, GGT5.
  R-S-Cysteinylglycine <=> S-Substituted L-cysteine. R-S-Cysteinylglycine + H2O <=> S-Substituted L-cysteine + Glycine (R04951, EC 3.4.11.1, 3.4.11.2). Catalysed by aminopeptidase N: ANPEP; cytosol aminopeptidase: LAP3.
  S-Substituted L-cysteine <=> S-Substituted N-acetyl-L-cysteine. Acetyl-CoA + S-Substituted L-cysteine <=> CoA + S-Substituted N-acetyl-L-cysteine (R04950, EC 2.3.1.80). Catalysed by N-acetyltransferase 8: NAT8 (114218970).
  Glutathione disulfide <=> Glutathione. 2 Glutathione + NADP+ <=> Glutathione disulfide + NADPH + H+ (R00115, EC 1.8.1.7). Catalysed by glutathione reductase (NADPH): GSR (114196793).
  Glutathione <=> 5-Oxoproline + Cys-Gly. Glutathione <=> Cys-Gly + 5-Oxoproline (R11861, EC 4.3.2.7). Catalysed by glutathione-specific gamma-glutamylcyclotransferase: CHAC2 (114209753), CHAC1 (114221427).
  Glutathione disulfide <=> Glutathione. Hydrogen peroxide + 2 Glutathione <=> Glutathione disulfide + 2 H2O (R00274, EC 1.11.1.9). Catalysed by glutathione peroxidase: 114199792, 114199793, GPX3 (114211927), GPX7 (114212068), GPX2 (114219043), GPX8 (114221003), GPX1 (114225073).
  Glutathione disulfide <=> Glutathione. Insulin + 2 Glutathione <=> Reduced insulin + Glutathione disulfide (R02824, EC 1.8.4.2). Catalysed by protein-disulfide reductase (glutathione): TXNDC12 (114212052).
  Glutathione disulfide <=> Glutathione. Lipid hydroperoxide + 2 Glutathione <=> Lipid + Glutathione disulfide + 2 H2O (R03167, EC 1.11.1.12). Catalysed by phospholipid-hydroperoxide glutathione peroxidase: GPX4 (114226343).
  Glutathione disulfide <=> Glutathione. Protein dithiol + Glutathione disulfide <=> Protein disulfide + 2 Glutathione (R03915, EC 1.8.4.2). Catalysed by protein-disulfide reductase (glutathione): TXNDC12.
  Glutathione disulfide <=> Glutathione. 2 Glutathione + ROOH <=> Glutathione disulfide + H2O + ROH (R12578, EC 1.11.1.27). Catalysed by peroxiredoxin 6: PRDX6.
  Lc4Cer <=> 3'-isoLM1. CMP-N-acetylneuraminate + Lc4Cer <=> CMP + 3'-isoLM1 (R06153, EC 2.4.3.6). Catalysed by N-acetyllactosaminide alpha-2,3-sialyltransferase (sialyltransferase 6): ST3GAL3 (114224296); beta-galactoside alpha-2,3-sialyltransferase (sialyltransferase 4C): ST3GAL4 (114222328).
  Lc4Cer <=> IV2Fuc-Lc4Cer. GDP-L-fucose + Lc4Cer <=> GDP + IV2Fuc-Lc4Cer (R06156, EC 2.4.1.69). Catalysed by galactoside 2-L-fucosyltransferase 1/2: FUT2 (114199504), 114199506, FUT1 (114199624).
  IV2Fuc-Lc4Cer <=> Type IB glycolipid. UDP-D-galactose + IV2Fuc-Lc4Cer <=> UDP + Type IB glycolipid (R06168, EC 2.4.1.37). Catalysed by histo-blood group ABO system transferase: 114204063, 114204164, 114211218.
  Lc4Cer <=> (Gal)3 (Glc)1 (GlcNAc)1 (Cer)1. UDP-D-galactose + Lc4Cer <=> UDP + G00038 (R06169, EC 2.4.1.87). Catalysed by N-acetyllactosaminide 3-alpha-galactosyltransferase: GGTA1 (114212923).
  (Gal)3 (Glc)1 (GlcNAc)1 (Cer)1 <=> Type IB glycolipid. GDP-L-fucose + G00038 <=> GDP + Type IB glycolipid (R06170, EC 2.4.1.69). Catalysed by galactoside 2-L-fucosyltransferase 1/2: FUT2, 114199506, FUT1.
  Paragloboside <=> nLc5Cer. UDP-N-acetyl-D-glucosamine + Paragloboside <=> UDP + nLc5Cer (R05975, EC 2.4.1.149). Catalysed by N-acetyllactosaminide beta-1,3-N-acetylglucosaminyltransferase: B3GNT2 (114198298); beta-1,3-N-acetylglucosaminyltransferase 3: B3GNT3 (114226652); beta-1,3-N-acetylglucosaminyltransferase 4: B3GNT4 (114203104), 114203109.
  nLc5Cer <=> nLc6Cer. UDP-D-galactose + nLc5Cer <=> UDP + nLc6Cer (R06033, EC 2.4.1.-). Catalysed by beta-1,4-galactosyltransferase 1: B4GALT1; beta-1,4-galactosyltransferase 3: B4GALT3, 114199572; beta-1,4-galactosyltransferase 4: B4GALT4.
  nLc6Cer <=> (Gal)3 (Glc)1 (GlcNAc)3 (Cer)1. UDP-N-acetyl-D-glucosamine + nLc6Cer <=> UDP + G00077 (R06189, EC 2.4.1.150). Catalysed by N-acetyllactosaminide beta-1,6-N-acetylglucosaminyltransferase: GCNT2 (114212530), 114212531.
  Paragloboside <=> IV3Gala-nLc4-Cer. UDP-D-galactose + Paragloboside <=> UDP + IV3Gala-nLc4-Cer (R05978, EC 2.4.1.87). Catalysed by N-acetyllactosaminide 3-alpha-galactosyltransferase: GGTA1.
  IV3Gala-nLc4-Cer <=> Type II B antigen. GDP-L-fucose + IV3Gala-nLc4-Cer <=> GDP + Type II B antigen (R06027, EC 2.4.1.-). Catalysed by galactoside 2-L-fucosyltransferase 1/2: FUT2, 114199506, FUT1.
  Paragloboside <=> IV2Fuc-nLc4Cer. GDP-L-fucose + Paragloboside <=> GDP + IV2Fuc-nLc4Cer (R06024, EC 2.4.1.69). Catalysed by galactoside 2-L-fucosyltransferase 1/2: FUT2, 114199506, FUT1.
  IV2Fuc-nLc4Cer <=> Type II B antigen. UDP-D-galactose + IV2Fuc-nLc4Cer <=> UDP + Type II B antigen (R06029, EC 2.4.1.37). Catalysed by histo-blood group ABO system transferase: 114204063, 114204164, 114211218.
  IV2Fuc-nLc4Cer <=> III3,IV2Fuc-nLc4Cer. GDP-L-fucose + IV2Fuc-nLc4Cer <=> GDP + III3,IV2Fuc-nLc4Cer (R06095, EC 2.4.1.152, 2.4.1.-). Catalysed by 4-galactosyl-N-acetylglucosaminide 3-alpha-L-fucosyltransferase: FUT9 (114209881); galactoside alpha-1,3-fucosyltransferase 4: FUT4 (114221511).
  Paragloboside <=> III3Fuc-nLc4Cer. GDP-L-fucose + Paragloboside <=> GDP + III3Fuc-nLc4Cer (R06025, EC 2.4.1.152, 2.4.1.-). Catalysed by 4-galactosyl-N-acetylglucosaminide 3-alpha-L-fucosyltransferase: FUT9; galactoside alpha-1,3-fucosyltransferase 4: FUT4.
  Paragloboside <=> IV4Gala-nLc4-Cer. UDP-D-galactose + Paragloboside <=> UDP + IV4Gala-nLc4-Cer (R11375, EC 2.4.1.228). Catalysed by lactosylceramide 4-alpha-galactosyltransferase: A4GALT.
  Paragloboside <=> PX2. UDP-N-acetyl-D-galactosamine + Paragloboside <=> UDP + PX2 (R11378, EC 2.4.1.79). Catalysed by galactosylgalactosylglucosylceramide beta-D-acetylgalactosaminyltransferase: B3GALNT1.
  L-Fucose <=> L-Fucono-1,5-lactone. L-Fucose + NAD+ <=> L-Fucono-1,5-lactone + NADH + H+ (R08926, EC 1.1.1.122). Catalysed by D-threo-aldose 1-dehydrogenase: HSD17B14.
  Dolichyl diphosphate <=> Dolichyl phosphate. Dolichyl diphosphate + H2O <=> Dolichyl phosphate + Orthophosphate (R01004, EC 3.6.1.43). Catalysed by dolichyldiphosphatase: DOLPP1 (114212915).
  Peptide <=> L-Proline. Peptide + H2O <=> L-Proline + Peptide (R00135, EC 3.4.11.5). Catalysed by cytosol aminopeptidase: LAP3.
  Pyridoxal <=> Pyridoxal phosphate. Pyridoxal phosphate + H2O <=> Pyridoxal + Orthophosphate (R00173, EC 3.1.3.74). Catalysed by pyridoxal phosphatase: PDXP; pyridoxal phosphate phosphatase PHOSPHO2: PHOSPHO2.
  P1,P3-Bis(5'-adenosyl) triphosphate <=> ADP. P1,P3-Bis(5'-adenosyl) triphosphate + H2O <=> ADP + AMP (R00187, EC 3.6.1.29). Catalysed by bis(5'-adenosyl)-triphosphatase: FHIT (114214644); ectonucleotide pyrophosphatase/phosphodiesterase family member 4: ENPP4 (114204562).
  4-Hydroxy-2-oxoglutarate <=> Glyoxylate. 4-Hydroxy-2-oxoglutarate <=> Pyruvate + Glyoxylate (R00470, EC 4.1.3.16). Catalysed by 4-hydroxy-2-oxoglutarate aldolase: HOGA1.
  L-Asparagine <=> L-Aspartate. L-Asparagine + H2O <=> L-Aspartate + Ammonia (R00485, EC 3.5.1.1). Catalysed by L-asparaginase / beta-aspartyl-peptidase: ASRGL1 (114220371).
  L-Asparagine <=> L-Aspartate. ATP + L-Aspartate + L-Glutamine + H2O <=> AMP + Diphosphate + L-Asparagine + L-Glutamate (R00578, EC 6.3.5.4). Catalysed by asparagine synthase (glutamine-hydrolysing): ASNS (114220975).
  ITP <=> IDP. ITP + H2O <=> IDP + Orthophosphate (R00719, EC 3.6.1.5). Catalysed by apyrase: ENTPD8, ENTPD1, ENTPD3.
  IDP <=> IMP. IDP + H2O <=> IMP + Orthophosphate (R00961, EC 3.6.1.5, 3.6.1.6, 3.6.1.64). Catalysed by apyrase: ENTPD8, ENTPD1, ENTPD3; ectonucleoside triphosphate diphosphohydrolase 5/6: ENTPD6; soluble calcium-activated nucleotidase 1: CANT1; ectonucleoside triphosphate diphosphohydrolase 4: ENTPD4; U8 snoRNA-decapping enzyme: NUDT16 (114205733).
  ITP <=> IMP. ITP + H2O <=> IMP + Diphosphate (R00720, EC 3.6.1.66). Catalysed by XTP/dITP diphosphohydrolase: ITPA.
  ITP <=> IDP. ATP + IDP <=> ADP + ITP (R00722, EC 2.7.4.6). Catalysed by nucleoside-diphosphate kinase: 114199465, NME1, NME3, NME4, NME7, NME6; adenylate/nucleoside-diphosphate kinase: AK9.
  Ethanol <=> Acetaldehyde. Ethanol + NADP+ <=> Acetaldehyde + NADPH + H+ (R00746, EC 1.1.1.2). Catalysed by alcohol dehydrogenase (NADP+): AKR1A1.
  Ethanol <=> Acetaldehyde. Ethanol + NAD+ <=> Acetaldehyde + NADH + H+ (R00754, EC 1.1.1.1). Catalysed by S-(hydroxymethyl)glutathione dehydrogenase / alcohol dehydrogenase: 114203126, 114203129; alcohol dehydrogenase 1/7: 114202984, 114202985; alcohol dehydrogenase 6: 114202912, 114202915; alcohol dehydrogenase 4: 114202910, 114202913.
  D-Sorbitol <=> D-Fructose. D-Sorbitol + NAD+ <=> D-Fructose + NADH + H+ (R00875, EC 1.1.1.14). Catalysed by L-iditol 2-dehydrogenase: SORD.
  beta-Alanyl-L-arginine <=> beta-Alanine. ATP + L-Arginine + beta-Alanine <=> ADP + Orthophosphate + beta-Alanyl-L-arginine (R00912, EC 6.3.2.11). Catalysed by carnosine synthase: CARNS1.
  P1,P4-Bis(5'-uridyl) tetraphosphate <=> UTP. P1,P4-Bis(5'-uridyl) tetraphosphate + H2O <=> UTP + UMP (R00969, EC 3.6.1.17). Catalysed by bis(5'-nucleosidyl)-tetraphosphatase: NUDT2.
  Dolichyl phosphate D-mannose <=> GDP-mannose + Dolichyl phosphate. GDP-mannose + Dolichyl phosphate <=> GDP + Dolichyl phosphate D-mannose (R01009, EC 2.4.1.83). Catalysed by dolichol-phosphate mannosyltransferase: DPM1 (114225535); dolichol phosphate-mannose biosynthesis regulatory protein: DPM2; dolichol-phosphate mannosyltransferase subunit 3: DPM3 (114198666).
  D-Ribose <=> D-Ribose 5-phosphate. ATP + D-Ribose <=> ADP + D-Ribose 5-phosphate (R01051, EC 2.7.1.15). Catalysed by ribokinase: RBKS (114205806).
  ADP-ribose <=> D-Ribose 5-phosphate. ADP-ribose + H2O <=> AMP + D-Ribose 5-phosphate (R01054, EC 3.6.1.13, 3.6.1.53). Catalysed by manganese-dependent ADP-ribose/CDP-alcohol diphosphatase: ADPRM (114225347); ADP-ribose diphosphatase / 8-oxo-dGDP phosphatase / ADP-D-ribose pyrophosphorylase: NUDT5 (114217686); ADP-ribose diphosphatase: NUDT9 (114220101).
  Histamine <=> L-Histidine. L-Histidine <=> Histamine + CO2 (R01167, EC 4.1.1.22). Catalysed by histidine decarboxylase: HDC (114206458).
  P1,P4-Bis(5'-guanosyl) tetraphosphate <=> GTP. P1,P4-Bis(5'-guanosyl) tetraphosphate + H2O <=> GTP + GMP (R01232, EC 3.6.1.17). Catalysed by bis(5'-nucleosidyl)-tetraphosphatase: NUDT2.
  2-Oxosuccinamate <=> Oxaloacetate. 2-Oxosuccinamate + H2O <=> Oxaloacetate + Ammonia (R00348, EC 3.5.1.3). Catalysed by omega-amidase: NIT2.
